# Cardiolipin Biosynthesis CL(22:5(4Z,7Z,10Z,13Z,16Z)/18:1(11Z)/22:5(7Z,10Z,13Z,16Z,19Z)/18:0) (SMP0029900, PW030777)

Organism: Homo sapiens
Category: Metabolic

## Description
Cardiolipin (CL) is an important component of the inner mitochondrial membrane where it constitutes about 20% of the total lipid composition. It is essential for the optimal function of numerous enzymes that are involved in mitochondrial energy metabolism. (Wikipedia) Cardiolipin biosynthesis occurs mainly in the mitochondria, but there also exists an alternative synthesis route for CDP-diacylglycerol that takes place in the endoplasmic reticulum. This second route may supplement this pathway. All membrane-localized enzymes are coloured dark green in the image. First, dihydroxyacetone phosphate (or glycerone phosphate) from glycolysis is used by the cytosolic enzyme glycerol-3-phosphate dehydrogenase [NAD(+)] to synthesize sn-glycerol 3-phosphate. Second, the mitochondrial outer membrane enzyme glycerol-3-phosphate acyltransferase esterifies an acyl-group to the sn-1 position of sn-glycerol 3-phosphate to form 1-acyl-sn-glycerol 3-phosphate (lysophosphatidic acid or LPA). Third, the enzyme 1-acyl-sn-glycerol-3-phosphate acyltransferase converts LPA into phosphatidic acid (PA or 1,2-diacyl-sn-glycerol 3-phosphate) by esterifying an acyl-group to the sn-2 position of the glycerol backbone. PA is then transferred to the inner mitochondrial membrane to continue cardiolipin synthesis. Fourth, magnesium-dependent phosphatidate cytidylyltransferase catalyzes the conversion of PA into CDP-diacylglycerol. Fifth, CDP-diacylglycerol--glycerol-3-phosphate 3-phosphatidyltransferase synthesizes phosphatidylglycerophosphate (PGP). Sixth, phosphatidylglycerophosphatase and protein-tyrosine phosphatase dephosphorylates PGP to form phosphatidylglycerol (PG). Last, cardiolipin synthase catalyzes the synthesis of cardiolipin by transferring a phosphatidyl group from a second CDP-diacylglycerol to PG. It requires a divalent metal cation cofactor.

## Reactions
1. NADH + Dihydroxyacetone phosphate + Hydrogen Ion => NAD + Glycerol 3-phosphate; enzyme: Glycerol-3-phosphate dehydrogenase [NAD(+)], cytoplasmic (GPD1)
2. Osbondoyl-CoA + Glycerol 3-phosphate => Coenzyme A + LPA(22:5(4Z,7Z,10Z,13Z,16Z)/0:0); enzyme: Glycerol-3-phosphate acyltransferase 1, mitochondrial (GPAM)
3. LPA(22:5(4Z,7Z,10Z,13Z,16Z)/0:0) + cis-Vaccenoyl-CoA => Coenzyme A + PA(22:5(4Z,7Z,10Z,13Z,16Z)/18:1(11Z)); enzyme: 1-acyl-sn-glycerol-3-phosphate acyltransferase epsilon (AGPAT5)
4. Cytidine triphosphate + PA(22:5(4Z,7Z,10Z,13Z,16Z)/18:1(11Z)) => CDP-DG(22:5(4Z,7Z,10Z,13Z,16Z)/18:1(11Z)) + Pyrophosphate; enzyme: Phosphatidate cytidylyltransferase 2 (CDS2); EC 2.7.7.41
5. CDP-DG(22:5(4Z,7Z,10Z,13Z,16Z)/18:1(11Z)) + Glycerol 3-phosphate => Cytidine monophosphate + PGP(22:5(4Z,7Z,10Z,13Z,16Z)/18:1(11Z)); enzyme: CDP-diacylglycerol--glycerol-3-phosphate 3-phosphatidyltransferase, mitochondrial (PGS1); EC 2.7.8.5
6. Water + PGP(22:5(4Z,7Z,10Z,13Z,16Z)/18:1(11Z)) => PG(22:5(4Z,7Z,10Z,13Z,16Z)/18:1(11Z)) + Phosphate; enzyme: Phosphatidylglycerophosphatase and protein-tyrosine phosphatase 1 (PTPMT1)
7. CDP-DG(22:5(7Z,10Z,13Z,16Z,19Z)/18:0) + PG(22:5(4Z,7Z,10Z,13Z,16Z)/18:1(11Z)) => Cytidine monophosphate + CL(22:5(4Z,7Z,10Z,13Z,16Z)/18:1(11Z)/22:5(7Z,10Z,13Z,16Z,19Z)/18:0); enzyme: Cardiolipin synthase (CRLS1)

## Linked pathways
Glycolysis via Dihydroxyacetone phosphate

## Proteins
Phosphatidate cytidylyltransferase 2 (CDS2, O95674); Cardiolipin synthase (CRLS1, Q9UJA2); CDP-diacylglycerol--glycerol-3-phosphate 3-phosphatidyltransferase, mitochondrial (PGS1, Q32NB8); Glycerol-3-phosphate acyltransferase 1, mitochondrial (GPAM, Q9HCL2); Glycerol-3-phosphate dehydrogenase [NAD(+)], cytoplasmic (GPD1, P21695); Phosphatidylglycerophosphatase and protein-tyrosine phosphatase 1 (PTPMT1, Q8WUK0); 1-acyl-sn-glycerol-3-phosphate acyltransferase epsilon (AGPAT5, Q9NUQ2)

## Metabolites
CDP-DG(22:5(4Z,7Z,10Z,13Z,16Z)/18:1(11Z)); CDP-DG(22:5(7Z,10Z,13Z,16Z,19Z)/18:0); CL(22:5(4Z,7Z,10Z,13Z,16Z)/18:1(11Z)/22:5(7Z,10Z,13Z,16Z,19Z)/18:0); Coenzyme A; Cytidine monophosphate; Cytidine triphosphate; Dihydroxyacetone phosphate; Glycerol 3-phosphate; Hydrogen Ion; LPA(22:5(4Z,7Z,10Z,13Z,16Z)/0:0); NAD; NADH; Osbondoyl-CoA; PA(22:5(4Z,7Z,10Z,13Z,16Z)/18:1(11Z)); PG(22:5(4Z,7Z,10Z,13Z,16Z)/18:1(11Z)); PGP(22:5(4Z,7Z,10Z,13Z,16Z)/18:1(11Z)); Phosphate; Pyrophosphate; Water; cis-Vaccenoyl-CoA

## References
PMID 16678169, PMID 21173190, PMID 22409430, PMID 18238778, PMID 16460752, PMID 24549054, PMID 7772607, PMID 14702039, PMID 17974005